Cardiolipin Biosynthesis CL(12:0/12:0/a-15:0/i-20:0) (SMP0189215)

Organism: Homo sapiens
Category: Metabolite Pathway / Metabolic

Reactions among these elements:
1. Dihydroxyacetone phosphate + NADH => Glycerol 3-phosphate + NAD; catalyst: Glycerol-3-phosphate dehydrogenase [NAD(+)], cytoplasmic (GPD1)
2. Lauroyl-CoA + Glycerol 3-phosphate => Coenzyme A + LysoPA(12:0/0:0); catalyst: Glycerol-3-phosphate acyltransferase (GPAM), glycerol-3-phosphate acyltransferase
3. LysoPA(12:0/0:0) + Lauroyl-CoA => Coenzyme A + PA(12:0/12:0); catalyst: 1-Acyl-sn-glycerol-3-phosphate acyltransferase epsilon

Proteins:
Glycerol-3-phosphate dehydrogenase [NAD(+)], cytoplasmic (GPD1, P21695); 1-Acyl-sn-glycerol-3-phosphate acyltransferase epsilon (AGPAT5, Q9NUQ2); Phosphatidate cytidylyltransferase 2 (CDS2, O95674); CDP-diacylglycerol--glycerol-3-phosphate 3-phosphatidyltransferase, mitochondrial (PGS1, Q32NB8); Phosphatidylglycerophosphatase and protein-tyrosine phosphatase 1 (PTPMT1, Q8WUK0); Cardiolipin synthase (CRLS1, Q9UJA2); Glycerol-3-phosphate acyltransferase

Genes in the diagram:
GPAM

Metabolites:
CDP-DG(12:0/12:0); CDP-DG(a-15:0/i-20:0); Coenzyme A; Cytidine monophosphate; Cytidine triphosphate; Dihydroxyacetone phosphate; Glycerol 3-phosphate; Hydrogen Ion; Lauroyl-CoA; LysoPA(12:0/0:0); NAD; NADH; PA(12:0/12:0); PG(16:0/16:0); PGP(12:0/12:0); Phosphate; Pyrophosphate; Water

Summary:
Cardiolipin (CL) is an important component of the inner mitochondrial membrane where it constitutes about 20% of the total lipid composition. It is essential for the optimal function of numerous enzymes that are involved in mitochondrial energy metabolism (Wikipedia). Cardiolipin biosynthesis occurs mainly in the mitochondria, but there also exists an alternative synthesis route for CDP-diacylglycerol that takes place in the endoplasmic reticulum. This second route may supplement this pathway. All membrane-localized enzymes are coloured dark green in the image. First, dihydroxyacetone phosphate (or glycerone phosphate) from glycolysis is used by the cytosolic enzyme glycerol-3-phosphate dehydrogenase [NAD(+)] to synthesize sn-glycerol 3-phosphate. Second, the mitochondrial outer membrane enzyme glycerol-3-phosphate acyltransferase esterifies an acyl-group to the sn-1 position of sn-glycerol 3-phosphate to form 1-acyl-sn-glycerol 3-phosphate (lysophosphatidic acid or LPA). Third, the enzyme 1-acyl-sn-glycerol-3-phosphate acyltransferase converts LPA into phosphatidic acid (PA or 1,2-diacyl-sn-glycerol 3-phosphate) by esterifying an acyl-group to the sn-2 position of the glycerol backbone. PA is then transferred to the inner mitochondrial membrane to continue cardiolipin synthesis. Fourth, magnesium-dependent phosphatidate cytidylyltransferase catalyzes the conversion of PA into CDP-diacylglycerol. Fifth, CDP-diacylglycerol--glycerol-3-phosphate 3-phosphatidyltransferase synthesizes phosphatidylglycerophosphate (PGP). Sixth, phosphatidylglycerophosphatase and protein-tyrosine phosphatase dephosphorylates PGP to form phosphatidylglycerol (PG). Last, cardiolipin synthase catalyzes the synthesis of cardiolipin by transferring a phosphatidyl group from a second CDP-diacylglycerol to PG. It requires a divalent metal cation cofactor.

References:
PMID 16678169, PMID 21173190, PMID 22409430, PMID 16460752, PMID 24549054, PMID 7772607, PMID 14702039, PMID 17974005